One subsystem of SRR9275234.asm1 (Gibbons-Lab/2021_microbiome_course_data), a genome-scale metabolic model of an organism or community that the file does not name: 24 reactions and 8 genes.
The model file names no subsystems; reactions are grouped by the subsystem or pathway that their identifiers have in BiGG, VMH, KEGG or MetaCyc, so a group may be only a fragment of its pathway.

1. 2 5 diketo D gluconate transport via diffusion  extracellular to periplasm
   2,5-diketo-D-gluconate [extracellular space] <=> 2,5-diketo-D-gluconate [periplasm]

2. Ampicilin transport  extracellular
   Ampicillin [extracellular space] <=> Ampicillin [periplasm]

3. L Carnosine transport via diffusion  extracellular to periplasm
   L-Carnosine [extracellular space] <=> L-Carnosine [periplasm]

4. Chloramphenicol transport via TolC system
   Chloramphenicol [periplasm] + H+ [periplasm] => Chloramphenicol [extracellular space] + H+ [cytosol]
   Genes: k141_269_9 or (k141_447_191 and k141_572_4) or (k141_447_191 and k141_572_3 and k141_572_4)
   MetaNetX MNXR96809

5. Co transport via diffusion (extracellular to periplasm)
   Carbon monoxide [extracellular space] <=> Carbon monoxide [periplasm]
   Genes: none (spontaneous)
   MetaNetX MNXR96863

6. Doxorubicin transport via TolC system
   Doxorubicin [periplasm] + H+ [periplasm] => Doxorubicin [extracellular space] + H+ [cytosol]
   Genes: k141_447_191 and k141_572_4
   MetaNetX MNXR97761

7. Ferric-dicitrate transport via ton system (extracellular)
   Fe(III)dicitrate [extracellular space] + H+ [periplasm] => Fe(III)dicitrate [periplasm] + H+ [cytosol]
   Genes: k141_632_25
   MetaNetX MNXR99509

8. Fe-enterobactin transport via ton system (extracellular)
   Fe-enterobactin [extracellular space] + H+ [periplasm] => Fe-enterobactin [periplasm] + H+ [cytosol]
   Genes: k141_932_26
   MetaNetX MNXR99549

9. Fusidic acid transport via TolC system
   Fusidic acid [periplasm] + H+ [periplasm] => Fusidic acid [extracellular space] + H+ [cytosol]
   Genes: k141_447_191 and k141_572_4
   MetaNetX MNXR99718

10. Maltohexaose transport via diffusion (extracellular to periplasm) irreversible
   Maltohexaose [extracellular space] => Maltohexaose [periplasm]
   MetaNetX MNXR101354

11. 1-O-methyl-Beta-D-glucuronate via diffusion (extracellular)
   1-O-methyl-Beta-D-glucuronate [extracellular space] <=> 1-O-methyl-Beta-D-glucuronate [periplasm]

12. M xylene  outer membrane porin transport
   M-Xylene [extracellular space] <=> M-Xylene [periplasm]
   MetaNetX MNXR101794

13. Nitrogen exchange, diffusion (extra-organism to periplasm)
   Nitrogen [extracellular space] <=> Nitrogen [periplasm]
   MetaNetX MNXR101799

14. Propanol transport via diffusion (extracellular to periplasm)
   1-Propanol [extracellular space] <=> 1-Propanol [periplasm]
   MetaNetX MNXR103125

15. Pentanoate transport via diffusion (extracellular to periplasm)
   Pentanoate [extracellular space] <=> Pentanoate [periplasm]
   MetaNetX MNXR103320

16. P xylene  outer membrane porin transport
   P-methyltoluene [extracellular space] <=> P-methyltoluene [periplasm]
   MetaNetX MNXR103388

17. Salmochelin S4 Fe III transport via ton system extracellular
   H+ [periplasm] + Salmochelin-S4-Fe-III [extracellular space] => H+ [cytosol] + Salmochelin-S4-Fe-III [periplasm]
   Genes: k141_932_28
   MetaNetX MNXR104258

18. Trinitrotoluene transport via diffusion  extracellular to periplasm  irreversible
   2 4 6 Trinitrotoluene [extracellular space] => 2 4 6 Trinitrotoluene [periplasm]

19. Toluene  outer membrane porin transport
   Toluene [extracellular space] <=> Toluene [periplasm]
   MetaNetX MNXR104917

20. Tetracycline transport via TolC system
   H+ [periplasm] + Tetracycline [periplasm] => H+ [cytosol] + Tetracycline [extracellular space]
   Genes: k141_269_9 or (k141_447_191 and k141_572_4) or (k141_447_191 and k141_572_3 and k141_572_4)
   MetaNetX MNXR104977

21. Novobiocin transport via diffusion (extracellular to periplasm)
   Novobiocin [extracellular space] <=> Novobiocin [periplasm]
   Genes: none (spontaneous)
   Rhea 35175, 35176; MetaNetX MNXR102008

22. Novobiocin transport via TolC system
   H+ [periplasm] + Novobiocin [periplasm] => H+ [cytosol] + Novobiocin [extracellular space]
   Genes: k141_447_191 and k141_572_4
   MetaNetX MNXR102009

23. Protoheme transport irreversible out via diffusion (periplasm to extracellular)
   Protoheme [periplasm] => Protoheme [extracellular space]
   MetaNetX MNXR102625

24. Heme ton dependend transport system  extracellular to periplasm
   H+ [periplasm] + Protoheme [extracellular space] => H+ [cytosol] + Protoheme [periplasm]
   Genes: k141_280_1

Subsystem: Transport, Outer Membrane